Purine catabolism in Staphylococcus aureus M1068
Subsystem of AGORA2 Staphylococcus aureus M1068, a genome-scale metabolic model of Staphylococcus aureus M1068, version 2.01. It holds 10 reactions and 9 genes.

1. 5aizc decarboxylase, EC 4.1.1.21
   5-amino-1-(5-phospho-D-ribosyl)imidazole-4-carboxylate + proton => 5-amino-1-(5-phospho-D-ribosyl)imidazole + Carbon dioxide  (cytosol)
   Genes: (WW1_RS08770 and WW1_RS08765) or WW1_RS08770 or WW1_RS08765

2. adenosine hydrolase, EC 3.2.2.8
   Adenosine + Water => Adenine + D-ribose  (cytosol)
   Genes: WW1_RS04980

3. Purine-Nucleoside Phosphorylase (Deoxyadenosine), EC 2.4.2.1
   2-deoxyadenosine + hydrogenphosphate <=> 2-Deoxy-D-ribose 1-phosphate + Adenine  (cytosol)
   Genes: WW1_RS14445 or WW1_RS04455

4. Purine-Nucleoside Phosphorylase (Deoxyguanosine), EC 2.4.2.1, 2.4.2.4
   Deoxyguanosine + hydrogenphosphate <=> 2-Deoxy-D-ribose 1-phosphate + Guanine  (cytosol)
   Genes: WW1_RS04455 or WW1_RS14445

5. Purine-Nucleoside Phosphorylase (Deoxyinosine), EC 2.4.2.1, 2.4.2.4
   Deoxyinosine + hydrogenphosphate <=> 2-Deoxy-D-ribose 1-phosphate + Hypoxanthine  (cytosol)
   Genes: WW1_RS14445 or WW1_RS04455

6. Purine-Nucleoside Phosphorylase (Inosine), EC 2.4.2.1, 2.4.2.15
   Inosine + hydrogenphosphate <=> Hypoxanthine + alpha-D-Ribose 1-phosphate  (cytosol)
   Genes: WW1_RS04455 or WW1_RS14445

7. Purine-Nucleoside Phosphorylase (Guanosine), EC 2.4.2.1, 2.4.2.15
   Guanosine + hydrogenphosphate <=> Guanine + alpha-D-Ribose 1-phosphate  (cytosol)
   Genes: WW1_RS14445 or WW1_RS04455

8. 5-Nucleotidase (IMP), EC 3.1.3.5, 3.1.3.99
   Water + IMP => Inosine + hydrogenphosphate  (cytosol)
   Genes: WW1_RS17390

9. xanthine phosphoribosyltransferase, EC 2.4.2.22, 2.4.2.8
   5-Phospho-alpha-D-ribose 1-diphosphate + Xanthine => Diphosphate + Xanthosine 5-phosphate  (cytosol)
   Genes: 1169263.3.330.peg

10. Xanthine phosphoribosyltransferase, reversible, EC 2.4.2.22, 2.4.2.8
   Diphosphate + Xanthosine 5-phosphate <=> 5-Phospho-alpha-D-ribose 1-diphosphate + Xanthine  (cytosol)
   Genes: WW1_RS06190 or WW1_RS05675

Genes: WW1_RS08770, WW1_RS08765, WW1_RS04980, WW1_RS17390, WW1_RS14445, WW1_RS04455, 1169263.3.330.peg, WW1_RS06190, WW1_RS05675